bin10.mdl (vicru93/Community-scale-metabolic-modelling-in-AD): genome-scale metabolic model of an organism or community that the file does not name
File bin10.mdl.xml in the GitHub repository vicru93/Community-scale-metabolic-modelling-in-AD.

The model has 945 reactions, 931 metabolites and 1209 genes. Metabolites by compartment: cytosol 845, extracellular space 86.
The model file names no subsystems; reactions are grouped by the subsystem or pathway that their identifiers have in BiGG, VMH, KEGG or MetaCyc, so a group may be only a fragment of its pathway.

Subsystems (reactions, genes):
- Reactions with no subsystem: 97, 246
- Exchange and demand reactions: 88, 0
- Glycerophospholipid metabolism: 82, 25
- Purine metabolism: 56, 76
- Pyrimidine metabolism: 49, 77
- Transport: 44, 131
- Fatty acid biosynthesis: 27, 14
- Transport, Inner Membrane: 22, 115
- Cysteine and methionine metabolism: 20, 41
- Galactose metabolism: 19, 40
- Glycine, serine and threonine metabolism: 18, 31
- Phenylalanine, tyrosine and tryptophan biosynthesis: 18, 24
- Porphyrin and chlorophyll metabolism: 18, 2
- Arginine and proline metabolism: 16, 28
- Alanine, aspartate and glutamate metabolism: 15, 64
- Nicotinate and nicotinamide metabolism: 14, 21
- Valine, leucine and isoleucine biosynthesis: 13, 28
- Lysine biosynthesis: 13, 22
- Glycolysis / Gluconeogenesis: 12, 37
- Transport, extracellular: 12, 11
- Terpenoid backbone biosynthesis: 11, 14
- Amino sugar and nucleotide sugar metabolism: 11, 24
- Ubiquinone and other terpenoid-quinone biosynthesis: 11, 11
- Histidine metabolism: 10, 15
- Pantothenate and CoA biosynthesis: 10, 15
- Starch and sucrose metabolism: 9, 26
- One carbon pool by folate: 9, 10
- Pentose phosphate pathway: 9, 22
- Peptidoglycan biosynthesis: 8, 14
- Riboflavin metabolism: 8, 5
- Alternate Carbon Metabolism: 8, 26
- Vitamin B6 metabolism: 8, 8
- Cofactor and Prosthetic Group Biosynthesis: 8, 8
- Citrate cycle (TCA cycle): 7, 8
- Folate biosynthesis: 6, 6
- Murein Recycling: 6, 14
- Fatty acid elongation: 6, 2
- Pyruvate metabolism: 6, 10
- Fructose and mannose metabolism: 5, 10
- Inorganic Ion Transport and Metabolism: 5, 6
- Valine, leucine and isoleucine degradation: 5, 5
- Streptomycin biosynthesis: 4, 14
- Cell Envelope Biosynthesis: 4, 5
- Glycerolipid metabolism: 4, 10
- Transport, Outer Membrane Porin: 4, 13
- Propanoate metabolism: 4, 11
- Nitrogen metabolism: 4, 10
- biotin biosynthesis I: 4, 4
- Cysteine Metabolism: 3, 12
- Glyoxylate and dicarboxylate metabolism: 3, 8
- Methane metabolism: 3, 6
- D-Glutamine and D-glutamate metabolism: 3, 6
- Glutathione metabolism: 3, 5
- D-Alanine metabolism: 3, 8
- Thiamine metabolism: 3, 12
- superpathway of chorismate metabolism: 3, 0
- Benzoate degradation: 2, 4
- Amino Acid Metabolism: 2, 4
- Pentose and glucuronate interconversions: 2, 8
- Taurine and hypotaurine metabolism: 2, 2
- Phenylalanine metabolism: 2, 13
- Oxidative Phosphorylation: 2, 2
- Carbon fixation in photosynthetic organisms: 2, 6
- Murein Biosynthesis: 2, 8
- Biotin metabolism: 2, 1
- Citric Acid Cycle: 2, 2
- Respiration: 2, 2
- Transport, Nuclear: 2, 4
- Butanoate metabolism: 2, 4
- enterobacterial common antigen biosynthesis: 2, 2
- bis(guanylyl molybdenum cofactor) biosynthesis: 2, 2
- Fatty Acid Metabolism: 2, 0
- methylglyoxal degradation VI: 1, 2
- Biosynthesis of siderophore group nonribosomal peptides: 1, 2
- S-adenosyl-L-methionine cycle I: 1, 1
- (aminomethyl)phosphonate degradation: 1, 2
- Methionine Metabolism: 1, 2
- Fatty Acid Degradation: 1, 2
- Selenoamino acid metabolism: 1, 4
- L-lysine biosynthesis I: 1, 2
- Teichoic acid biosynthesis: 1, 2
- Peptidoglycan Metabolism: 1, 4
- Purine and Pyrimidine Biosynthesis: 1, 2
- rubber biosynthesis: 1, 4
- glycerol degradation V: 1, 4
- molybdenum cofactor biosynthesis: 1, 2
- Carbohydrates and related molecules: 1, 6
- ophiobolin F biosynthesis: 1, 2
- Sulfur metabolism: 1, 1
- aerobic respiration I (cytochrome c): 1, 2
- Quinone Biosynthesis: 1, 2
- Methionine and cysteine metabolism: 1, 2
- Carbon fixation pathways in prokaryotes: 1, 2
- Nucleotide Metabolism: 1, 2
- Lipopolysaccharide biosynthesis: 1, 4
- 9-decynoate biosynthesis: 1, 4
- sedoheptulose bisphosphate bypass: 1, 4
- reductive acetyl coenzyme A pathway I (homoacetogenic bacteria): 1, 8
- superpathway of branched chain amino acid biosynthesis: 1, 2
- ATP biosynthesis: 1, 16
- guanylyl molybdenum cofactor biosynthesis: 1, 2
- methylerythritol phosphate pathway I: 1, 2
- thioredoxin pathway: 1, 2
- thiazole biosynthesis I (facultative anaerobic bacteria): 1, 4
- glycogen degradation I: 1, 4
- thiazole component of thiamine diphosphate biosynthesis I: 1, 10
- Lysine degradation: 1, 0
- Tryptophan metabolism: 1, 0
- Nucleotide Salvage Pathway: 1, 0
- aminopropanol phosphate biosynthesis II: 1, 0
- Transport, Golgi Apparatus: 1, 0
- L-lysine degradation VII: 1, 0
- Transport, Mitochondrial: 1, 0
- poly(ribitol phosphate) wall teichoic acid biosynthesis I (B. subtilis): 1, 0

Biomass reaction GramNegativeBiomass: 0.0185166 DNA + 0.520917 Protein + 0.0580167 mRNA + 0.00665309 CoA + 0.00665309 ACP + 0.00665309 NAD + 0.00665309 NADP + 0.00665309 K+ + 0.00665309 Mg + 0.00665309 fe3 + 0.00665309 Ca2+ + 0.00665309 Cl- + 0.00665309 Co2+ + 0.00665309 Cu2+ + 0.00665309 FAD + 0.00665309 Fe2+ + 0.00665309 Mn2+ + 0.00665309 Sulfate + 0.00665309 Zn2+ + 0.00665309 Pyridoxal phosphate + 0.00665309 Riboflavin + 0.00665309 S-Adenosyl-L-methionine + 0.00665309 10-Formyltetrahydrofolate + 0.00665309 Tetrahydrofolate + 0.00665309 5-Methyltetrahydrofolate + 0.00665309 GSH + 0.00665309 Heme + 0.00665309 Siroheme + 0.00665309 Spermidine + 0.00665309 Putrescine + 0.00665309 TPP + 0.00665309 Ubiquinone-8 + 0.00665309 2-Demethylmenaquinone 8 + 0.00665309 Menaquinone 8 + 0.00665309 Calomide + 0.00665309 BIOT + 0.00665309 FMN + 0.00665309 UDP-N-acetylglucosamine + 0.0225795 Stearoylcardiolipin (B. subtilis) + 0.0225795 Phosphatidylglycerol dioctadecanoyl + 0.0225795 phosphatidylethanolamine dioctadecanoyl + 0.00300115 Stearoyllipoteichoic acid (n=24), linked, unsubstituted + 0.00300115 Stearoyllipoteichoic acid (n=24), linked, glucose substituted + 0.00300115 Stearoyllipoteichoic acid (n=24), linked, N-acetyl-D-glucosamine + 0.00300115 Stearoyllipoteichoic acid (n=24), linked, D-alanine substituted + 0.00300115 glycerol teichoic acid (n=45), linked, unsubstituted + 0.00300115 glycerol teichoic acid (n=45), linked, D-ala substituted + 0.00300115 glycerol teichoic acid (n=45), linked, glucose substituted + 0.00300115 tcam + 0.00300115 Bactoprenyl diphosphate + 0.00300115 Peptidoglycan polymer (n subunits) + 40 ATP + 40 H2O => 0.00665309 apo-ACP + 39.9933 Phosphate + 0.00665309 Dimethylbenzimidazole + 0.00665309 Cobinamide + 0.0120046 Peptidoglycan polymer (n-1 subunits) + 40 ADP + 40 H+ + Biomass